AGORA2 Cronobacter sakazakii ATCC BAA 894: Lipopolysaccharide biosynthesis
Organism: Cronobacter sakazakii ATCC BAA 894
30 reactions and 19 genes.

- D-Arabinose 5-phosphate + H2O + Phosphoenolpyruvate <-> 3-Deoxy-D-manno-octulosonate 8-phosphate + phosphate in the cytosol. 3-deoxy-D-manno-octulosonic-acid 8-phosphate synthease, reversible (EC 2.5.1.55), encoded by g.683.peg.368.
- H2O + 3-Deoxy-D-manno-octulosonate 8-phosphate -> 3-Deoxy-D-manno-2-octulosonate + phosphate in the cytosol. 3-deoxy-manno-octulosonate-8-phosphatase (EC 3.1.3.45), encoded by g.683.peg.2473.
- CTP + 3-Deoxy-D-manno-2-octulosonate -> CMP-3-deoxy-D-manno-octulosonate + Diphosphate in the cytosol. 3-deoxy-manno-octulosonate cytidylyltransferase (EC 2.7.7.38), encoded by g.683.peg.1379 or g.683.peg.1846.
- CMP-3-deoxy-D-manno-octulosonate + KDO-lipid IV(A) <-> CMP + H+ + KDO(2)-lipid IV(A) in the cytosol. 3-deoxy-D-manno-octulosonic acid transferase (EC 2.4.99.13), encoded by g.683.peg.2611.
- Dodecanoyl-ACP (n-C12:0ACP) + KDO(2)-lipid IV(A) -> acyl carrier protein + KDO(2)-lipid IV(A) with laurate in the cytosol. Endotoxin Synthesis (lauroyl transferase) (EC 2.3.1.-), encoded by g.683.peg.1356 or g.683.peg.426 or g.683.peg.1046.
- KDO(2)-lipid IV(A) with laurate + Myristoyl-ACP (n-C14:0ACP) -> acyl carrier protein + KDO(2)-lipid (A) in the cytosol. Endotoxin Synthesis (myristoyl transferase) (EC 2.3.1.-), no gene assigned.
- ADP-L-glycero-D-manno-heptose + KDO(2)-lipid (A) -> ADP + H+ + heptosyl-kdo2-lipidA in the cytosol. heptosyltransferase I (LPS core synthesis) (EC 2.4.1.-), encoded by g.683.peg.2317.
- ADP-L-glycero-D-manno-heptose + heptosyl-kdo2-lipidA -> ADP + H+ + heptosyl-heptosyl-kdo2-lipidA in the cytosol. heptosyltransferase II (LPS core synthesis) (EC 2.4.1.-), encoded by g.683.peg.2720.
- ATP + heptosyl-heptosyl-kdo2-lipidA -> ADP + H+ + phospho-heptosyl-heptosyl-kdo2-lipidA in the cytosol. LPS heptose kinase I (LPS core synthesis) (EC 2.7.1.166), no gene assigned.
- ADP-L-glycero-D-manno-heptose + phospho-heptosyl-heptosyl-kdo2-lipidA -> ADP + H+ + heptosyl-phospho-heptosyl-heptosyl-kdo2-lipidA in the cytosol. heptosyltransferase III (LPS core synthesis) (EC 2.4.1.-), encoded by g.683.peg.2423.
- ATP + heptosyl-phospho-heptosyl-heptosyl-kdo2-lipidA -> ADP + H+ + phospho-heptosyl-phospho-heptosyl-heptosyl-kdo2-lipidA in the cytosol. LPS heptose kinase II (LPS core synthesis) (EC 2.7.1.167), no gene assigned.
- CMP-3-deoxy-D-manno-octulosonate + phospho-heptosyl-phospho-heptosyl-heptosyl-kdo2-lipidA -> CMP + H+ + kdo-phospho-heptosyl-phospho-heptosyl-heptosyl-kdo2-lipidA in the cytosol. 3-deoxy-D-manno-octulosonic acid transferase III (LPS core biosynthesis) (EC 2.4.99.12), no gene assigned.
- dTDP-L-rhamnose + kdo-phospho-heptosyl-phospho-heptosyl-heptosyl-kdo2-lipidA -> dTDP + H+ + inner core oligosaccharide lipid A (E coli) in the cytosol. rhamnosyltransferase I (LPS core biosynthesis) (EC 2.4.1.-), no gene assigned.
- inner core oligosaccharide lipid A (E coli) + UDPglucose -> glucosyl-inner core oligosaccharide lipid A + H+ + UDP in the cytosol. glucosyltransferase I (LPS core synthesis) (EC 2.4.1.-), encoded by g.683.peg.2639.
- glucosyl-inner core oligosaccharide lipid A + UDPglucose -> galactosyl-glucosyl-inner core oligosaccharide lipid A + H+ + UDP in the cytosol. galactosyltransferase I (LPS core synthesis) (EC 2.4.1.-), no gene assigned.
- galactosyl-glucosyl-inner core oligosaccharide lipid A + UDPglucose -> glucosyl-galactosyl-glucosyl-inner core oligosaccharide lipid A + H+ + UDP in the cytosol. glucosyltransferase II (LPS core synthesis) (EC 2.4.1.-), no gene assigned.
- glucosyl-galactosyl-glucosyl-inner core oligosaccharide lipid A + UDPglucose -> glucosyl-glucosyl-galactosyl-glucosyl-inner core oligosaccharide lipid A + H+ + UDP in the cytosol. glucosyltransferase III (LPS core synthesis) (EC 2.4.1.-), no gene assigned.
- ADP-L-glycero-D-manno-heptose + glucosyl-glucosyl-galactosyl-glucosyl-inner core oligosaccharide lipid A -> ADP + core oligosaccharide lipid A + H+ in the cytosol. heptosyltransferase IV (LPS core synthesis) (EC 2.4.1.56), no gene assigned.
- CMP-3-deoxy-D-manno-octulosonate + 2,3,23-Tetrakis(beta-hydroxymyristoyl)-D-glucosaminyl-1,6-beta-D-glucosamine 1,4-bisphosphate -> CMP + H+ + KDO-lipid IV(A) in the cytosol. 3-deoxy-D-manno-octulosonic acid transferase (EC 2.4.99.12), encoded by g.683.peg.2611.
- Sedoheptulose 7-phosphate <-> D-Glycero-D-manno-heptose 7-phosphate in the cytosol. sedoheptulose 7-phosphate isomerase (reversible) (EC 5.3.1.-), no gene assigned.
- ATP + D-Glycero-D-manno-heptose 7-phosphate -> ADP + D-Glycero-D-manno-heptose 1,7-bisphosphate + H+ in the cytosol. D-glycero-D-manno-heptose 7-phosphate kinase (EC 2.7.1.167, 2.7.7.70), no gene assigned.
- D-Glycero-D-manno-heptose 1,7-bisphosphate + H2O -> D-Glycero-D-manno-heptose 1-phosphate + phosphate in the cytosol. D-glycero-D-manno-heptose 1,7-bisphosphate phosphatase (EC 3.1.3.82, 3.1.3.83), encoded by g.683.peg.1058.
- ATP + D-Glycero-D-manno-heptose 1-phosphate + H+ -> ADP-D-glycero-D-manno-heptose + Diphosphate in the cytosol. D-glycero-D-manno-hepose 1-phosphate adenyltransferase (EC 2.7.1.167, 2.7.7.70), no gene assigned.
- ADP-D-glycero-D-manno-heptose -> ADP-L-glycero-D-manno-heptose in the cytosol. ADP-D-glycero-D-manno-heptose epimerase (EC 5.1.3.20), encoded by g.683.peg.2207.
- dTDP-4-dehydro-6-deoxy-L-mannose(2-) + H+ + NADPH <-> dTDP-L-rhamnose + NADP+ in the cytosol. dTDP-4-dehydrorhamnose reductase, reversible (EC 1.1.1.133), no gene assigned.
- H2O + UDP-3-O-(3-hydroxytetradecanoyl)-N-acetylglucosamine -> Acetate + UDP-3-O-(3-hydroxytetradecanoyl)-D-glucosamine in the cytosol. UDP-3-O-acetylglucosamine deacetylase (EC 3.5.1.108), encoded by g.683.peg.2729.
- (R)-3-Hydroxytetradecanoyl-[acyl-carrier protein] + UDP-3-O-(3-hydroxytetradecanoyl)-D-glucosamine -> acyl carrier protein + H+ + UDP-2,3-bis(3-hydroxytetradecanoyl)glucosamine in the cytosol. UDP-3-O-(3-hydroxymyristoyl)glucosamine acyltransferase (EC 2.3.1.191), encoded by g.683.peg.1309.
- 2,3-Bis(3-hydroxytetradecanoyl)-beta-D-glucosaminyl 1-phosphate + UDP-2,3-bis(3-hydroxytetradecanoyl)glucosamine -> H+ + Lipid A Disaccharide + UDP in the cytosol. Lipid A disaccaride synthase (EC 2.4.1.182), encoded by g.683.peg.1433.
- ATP + Lipid A Disaccharide -> ADP + H+ + 2,3,23-Tetrakis(beta-hydroxymyristoyl)-D-glucosaminyl-1,6-beta-D-glucosamine 1,4-bisphosphate in the cytosol. Tetraacyldisaccharide 4kinase (EC 2.7.1.130), encoded by g.683.peg.1055.
- H2O + UDP-2,3-bis(3-hydroxytetradecanoyl)glucosamine -> 2 H+ + 2,3-Bis(3-hydroxytetradecanoyl)-beta-D-glucosaminyl 1-phosphate + UMP in the cytosol. UDP-sugar hydrolase (EC 3.6.1.45), encoded by g.683.peg.1141.